One subsystem of 53443.0 (lanl/friendlyNets), a genome-scale metabolic model of Blautia hydrogenotrophica: 16 reactions and 29 genes.
The model file names no subsystems; reactions are grouped by the subsystem or pathway that their identifiers have in BiGG, VMH, KEGG or MetaCyc, so a group may be only a fragment of its pathway.

1. ATP:D-ribose 5-phosphotransferase, EC 2.7.1.15
   ATP + D-Ribose -> ADP + H+ + ribose-5-phosphate  (cytosol)
   Genes: WP_005949461.1 or WP_260784619.1 or WP_005948481.1

2. D-ribose-5-phosphate aldose-ketose-isomerase, EC 5.3.1.6
   ribose-5-phosphate <-> D-Ribulose5-phosphate  (cytosol)
   Genes: WP_005949062.1

3. D-Ribulose-5-phosphate 3-epimerase, EC 5.1.3.1
   D-Ribulose5-phosphate <-> D-Xylulose5-phosphate  (cytosol)
   Genes: WP_005950056.1

4. Sedoheptulose-7-phosphate:D-glyceraldehyde-3-phosphate glycolaldehyde transferase, EC 2.2.1.1
   Glyceraldehyde3-phosphate + Sedoheptulose7-phosphate <-> ribose-5-phosphate + D-Xylulose5-phosphate  (cytosol)
   Genes: WP_021845182.1 or WP_021845067.1 or WP_005952057.1 or WP_021844614.1 or WP_005949242.1 or WP_005952056.1 or WP_005950146.1 or WP_005949449.1

5. ATP:D-ribose-5-phosphate diphosphotransferase, EC 2.7.6.1
   ATP + ribose-5-phosphate <-> AMP + H+ + PRPP  (cytosol)
   Genes: WP_005945294.1 or WP_005952390.1

6. D-Ribose 1,5-phosphomutase, EC 5.4.2.2, 5.4.2.7
   Ribose 1-phosphate <-> ribose-5-phosphate  (cytosol)
   Genes: WP_040350707.1

7. ATP:2-dehydro-3-deoxy-D-gluconate 6-phosphotransferase, EC 2.7.1.178, 2.7.1.45
   2-keto-3-deoxygluconate + ATP -> ADP + H+ + 2-Keto-3-deoxy-6-phosphogluconate  (cytosol)
   Genes: WP_005944901.1 or WP_242857476.1 or WP_005944904.1 or WP_005951732.1

8. 2-dehydro-3-deoxy-D-gluconate-6-phosphate D-glyceraldehyde-3-phosphate-lyase, EC 4.1.2.-, 4.1.2.14
   2-Keto-3-deoxy-6-phosphogluconate <-> Pyruvate + Glyceraldehyde3-phosphate  (cytosol)
   Genes: WP_005944907.1 or WP_050769851.1 or WP_005951753.1

9. sedoheptulose-7-phosphate:D-glyceraldehyde-3-phosphate glyceronetransferase, EC 2.2.1.2
   Sedoheptulose7-phosphate + Glyceraldehyde3-phosphate <-> D-fructose-6-phosphate + D-Erythrose4-phosphate  (cytosol)
   Genes: WP_005952058.1

10. 2-deoxy-D-ribose-5-phosphate acetaldehyde-lyase (D-glyceraldehyde-3-phosphate-forming), EC 4.1.2.4
   deoxyribose-5-phosphate <-> Acetaldehyde + Glyceraldehyde3-phosphate  (cytosol)
   Genes: WP_005949658.1

11. ATP:(R)-glycerate 2-phosphotransferase, EC 2.7.1.-, 2.7.1.165, 2.7.1.31
   ATP + Glycerate -> ADP + H+ + 2-Phospho-D-glycerate  (cytosol)
   Genes: WP_005947019.1

12. 6-Phospho-D-glucono-1,5-lactone lactonohydrolase, EC 3.1.1.31
   6-phospho-D-glucono-1-5-lactone + H2O -> H+ + 6-Phospho-D-gluconate  (cytosol)
   Genes: WP_040350258.1

13. 6-Phospho-D-gluconate:NADP+ 2-oxidoreductase (decarboxylating), EC 1.1.1.351, 1.1.1.44
   NADP + 6-Phospho-D-gluconate -> NADPH + CO2 + D-Ribulose5-phosphate  (cytosol)
   Genes: WP_005951730.1

14. 2-Deoxy-D-ribose 1-phosphate 1,5-phosphomutase, EC 5.4.2.7
   deoxyribose-1-phosphate <-> deoxyribose-5-phosphate  (cytosol)
   Genes: WP_040350707.1

15. Deoxyribokinase, EC 2.7.1.15
   ADP + H+ + deoxyribose-5-phosphate <-> ATP + Thyminose  (cytosol)
   Genes: WP_005949461.1 or WP_260784619.1 or WP_005948481.1

16. ATP:D-Gluconate 6-phosphotransferase, EC 2.7.1.12
   GLCN + ATP -> ADP + H+ + 6-Phospho-D-gluconate  (cytosol)
   Genes: WP_021845866.1

Genes: WP_005944907.1, WP_050769851.1, WP_005951753.1, WP_005949062.1, WP_005949461.1, WP_260784619.1, WP_005948481.1, WP_005944901.1, WP_242857476.1, WP_005944904.1, WP_005951732.1, WP_005950056.1, WP_005947019.1, WP_040350258.1, WP_005952058.1, WP_040350707.1, WP_005949658.1, WP_005945294.1, WP_005952390.1, WP_005951730.1, WP_021845182.1, WP_021845067.1, WP_005952057.1, WP_021844614.1, WP_005949242.1, WP_005952056.1, WP_005950146.1, WP_005949449.1, WP_021845866.1

Subsystem: Pentose phosphate pathway